One subsystem of Lactobacillus plantarum strain LZ227 (Tjmoutinho/Lactobacillus), a genome-scale metabolic model of Lactiplantibacillus plantarum: 18 reactions and 5 genes.
The model file names no subsystems; reactions are grouped by the subsystem or pathway that their identifiers have in BiGG, VMH, KEGG or MetaCyc, so a group may be only a fragment of its pathway.

reaction | equation | compartment | EC | gene rule | PMID
Dodecanoyl-[acyl-carrier protein]:malonyl-CoA C-acyltransferase(decarboxylating, oxoacyl- and enoyl-reducing) | NADH + 2 H+ + (2E)-Dodecenoyl-[acp] → NAD + Dodecanoyl-ACP | cytosol | 1.3.1.9, 2.3.1.86 | 1590_._266_._peg_._1074 | -
dodecanoyl-[acyl-carrier-protein]:malonyl-[acyl-carrier-protein] C-acyltransferase (decarboxylating) | Dodecanoyl-ACP + Malonyl-acyl-carrierprotein- → CO2 + 3-oxotetradecanoyl-acp + ACP | cytosol | 2.3.1.179, 2.3.1.180, 2.3.1.41 | (1590_._266_._peg_._1084 or 1590_._266_._peg_._1942) and 1590_._266_._peg_._1080 | -
[Acyl-carrier-protein] acetyltransferase | CoA + H+ + hexadecanoyl-acp ⇌ Palmitoyl-CoA + ACP | cytosol | - | 1590_._266_._peg_._1082 | -
Malonyl-CoA:[acyl-carrier-protein] S-malonyltransferase | H+ + Malonyl-CoA + ACP ⇌ CoA + Malonyl-acyl-carrierprotein- | cytosol | 2.3.1.39, 2.3.1.85, 2.3.1.86 | 1590_._266_._peg_._1082 | -
butyryl-[acyl-carrier protein]:malonyl-[acyl-carrier-protein] C-acyltransferase (decarboxylating) | Butyryl-ACP + Malonyl-acyl-carrierprotein- → CO2 + 3-Oxohexanoyl-[acp] + ACP | cytosol | 2.3.1.179, 2.3.1.180, 2.3.1.41 | (1590_._266_._peg_._1084 or 1590_._266_._peg_._1942) and 1590_._266_._peg_._1080 | -
acetyl-CoA:[acyl-carrier-protein] S-acetyltransferase | Acetyl-CoA + ACP ⇌ CoA + Acetyl-ACP | cytosol | 2.3.1.179, 2.3.1.180, 2.3.1.38 | (1590_._266_._peg_._1084 or 1590_._266_._peg_._1942) and 1590_._266_._peg_._1080 | -
Acyl-[acyl-carrier-protein]:malonyl-[acyl-carrier-protein] C-acyltransferase (decarboxylating) | Malonyl-acyl-carrierprotein- + Acetyl-ACP → CO2 + Acetoacetyl-ACP + ACP | cytosol | 2.3.1.179, 2.3.1.180, 2.3.1.41 | (1590_._266_._peg_._1084 or 1590_._266_._peg_._1942) and 1590_._266_._peg_._1080 | -
hexanoyl-[acyl-carrier protein]:malonyl-[acyl-carrier-protein] C-acyltransferase (decarboxylating) | H+ + Hexanoyl-ACP + Malonyl-acyl-carrierprotein- → CO2 + 3-oxooctanoyl-acp + ACP | cytosol | 2.3.1.179, 2.3.1.180, 2.3.1.41 | (1590_._266_._peg_._1084 or 1590_._266_._peg_._1942) and 1590_._266_._peg_._1080 | -
Decanoyl-[acyl-carrier protein]:malonyl-[acyl-carrier-protein] C-acyltransferase (decarboxylating) | Decanoyl-ACP + Malonyl-acyl-carrierprotein- → CO2 + 3-oxododecanoyl-acp + ACP | cytosol | 2.3.1.179, 2.3.1.180, 2.3.1.41 | (1590_._266_._peg_._1084 or 1590_._266_._peg_._1942) and 1590_._266_._peg_._1080 | -
Tetradecanoyl-[acyl-carrier protein]:malonyl-[acyl-carrier-protein] C-acyltransferase (decarboxylating) | Myristoyl-ACP + Malonyl-acyl-carrierprotein- → CO2 + 3-oxohexadecanoyl-acp + ACP | cytosol | 2.3.1.179, 2.3.1.180, 2.3.1.41 | (1590_._266_._peg_._1084 or 1590_._266_._peg_._1942) and 1590_._266_._peg_._1080 | -
Octanoyl-[acyl-carrier protein]:malonyl-[acyl-carrier-protein] C-acyltransferase (decarboxylating) | Octanoyl-ACP + Malonyl-acyl-carrierprotein- → CO2 + 3-oxodecanoyl-acp + ACP | cytosol | 2.3.1.179, 2.3.1.180, 2.3.1.41 | (1590_._266_._peg_._1084 or 1590_._266_._peg_._1942) and 1590_._266_._peg_._1080 | -
Decanoyl-[acyl-carrier protein]:malonyl-CoA C-acyltransferase(decarboxylating, oxoacyl- and enoyl-reducing) | NADH + 2 H+ + (2E)-Decenoyl-[acp] → NAD + Decanoyl-ACP | cytosol | 1.3.1.9, 2.3.1.86 | 1590_._266_._peg_._1074 | -
Butyryl-[acyl-carrier protein]:malonyl-CoA C-acyltransferase(decarboxylating, oxoacyl- and enoyl-reducing) | NADH + 2 H+ + But-2-enoyl-[acyl-carrier protein] → NAD + Butyryl-ACP | cytosol | 1.3.1.9, 2.3.1.86 | 1590_._266_._peg_._1074 | -
rxn07579 | NADH + H+ + (2E)-Octadecenoyl-[acp] ⇌ NAD + Stearoyl-[acyl-carrier protein] | cytosol | 1.3.1.-, 1.3.1.9 | 1590_._266_._peg_._1074 | -
Octanoyl-[acyl-carrier protein]:malonyl-CoA C-acyltransferase(decarboxylating, oxoacyl- and enoyl-reducing) | NADH + H+ + (2E)-Octenoyl-[acp] → NAD + Octanoyl-ACP | cytosol | 1.3.1.9, 2.3.1.86 | 1590_._266_._peg_._1074 | -
Hexadecanoyl-[acyl-carrier protein]:malonyl-CoA C-acyltransferase(decarboxylating, oxoacyl- and enoyl-reducing) | NADH + H+ + (2E)-Hexadecenoyl-[acp] → NAD + hexadecanoyl-acp | cytosol | 1.3.1.9, 2.3.1.86 | 1590_._266_._peg_._1074 | -
Tetradecanoyl-[acyl-carrier protein]:malonyl-CoA C-acyltransferase(decarboxylating, oxoacyl- and enoyl-reducing) | NADH + 2 H+ + (2E)-Tetradecenoyl-[acp] → NAD + Myristoyl-ACP | cytosol | 1.3.1.9, 2.3.1.86 | 1590_._266_._peg_._1074 | -
Hexanoyl-[acyl-carrier protein]:malonyl-CoA C-acyltransferase(decarboxylating, oxoacyl- and enoyl-reducing) | NADH + H+ + (2E)-Hexenoyl-[acp] → NAD + Hexanoyl-ACP | cytosol | 1.3.1.9, 2.3.1.86 | 1590_._266_._peg_._1074 | -

Genes: 1590_._266_._peg_._1084, 1590_._266_._peg_._1942, 1590_._266_._peg_._1080, 1590_._266_._peg_._1074, 1590_._266_._peg_._1082

Subsystem: Fatty acid biosynthesis